644_or_mb1_mdr_rdr_dp_mb2_lib_bz_fix (JorgeAEP/JorgeEspejel_MasterThesis): Threonine and Lysine Metabolism
Organism: an organism or community that the file does not name
16 reactions and 28 genes.
The model file names no subsystems; reactions are grouped by the subsystem or pathway that their identifiers have in BiGG, VMH, KEGG or MetaCyc, so a group may be only a fragment of its pathway.

1. Aspartate kinase (ASPK), EC 2.7.2.4
   L-Aspartate + ATP ⇌ 4-Phospho-L-aspartate + ADP  (cytosol)
   Genes: JMCDPC_02818 or JMCDPC_03809 or JMCDPC_03810

2. Aspartate-semialdehyde dehydrogenase (ASAD), EC 1.2.1.11
   L-Aspartate 4-semialdehyde + NADP+ + Phosphate ⇌ 4-Phospho-L-aspartate + H+ + NADPH  (cytosol)
   Genes: JMCDPC_03902

3. L-allo-threonine dehydrogenase (ATHRDHr), EC 1.1.1.381
   L-Allo-threonine + NADP+ ⇌ L-2-Amino-3-oxobutanoate + H+ + NADPH  (cytosol)
   Genes: JMCDPC_00343 or JMCDPC_02237

4. Homoserine dehydrogenase (NADPH) (HSDy), EC 1.1.1.3
   L-Homoserine + NADP+ ⇌ L-Aspartate 4-semialdehyde + H+ + NADPH  (cytosol)
   Genes: JMCDPC_03883

5. Dihydrodipicolinate synthase (DHDPS)
   L-Aspartate 4-semialdehyde + Pyruvate → 2,3-Dihydrodipicolinate + 2 H2O + H+  (cytosol)
   Genes: JMCDPC_02191 or JMCDPC_02741 or JMCDPC_03878

6. Dihydrodipicolinate reductase (NADPH) (DHDPRy), EC 1.3.1.26
   2,3-Dihydrodipicolinate + H+ + NADPH → NADP+ + 2,3,4,5-Tetrahydrodipicolinate  (cytosol)
   Genes: JMCDPC_00020

7. Tetrahydrodipicolinate succinylase (THDPS), EC 2.3.1.117
   H2O + Succinyl-CoA + 2,3,4,5-Tetrahydrodipicolinate → CoA + N-Succinyl-2-L-amino-6-oxoheptanedioate  (cytosol)
   Genes: JMCDPC_03056 or JMCDPC_03913

8. Succinyldiaminopimelate transaminase (SDPTA), EC 2.6.1.17
   2-Oxoglutarate + N-Succinyl-LL-2,6-diaminoheptanedioate ⇌ L-Glutamate + N-Succinyl-2-L-amino-6-oxoheptanedioate  (cytosol)
   Genes: JMCDPC_00015 or JMCDPC_02729 or JMCDPC_03055 or JMCDPC_03325

9. Homoserine kinase (HSK), EC 2.7.1.39
   ATP + L-Homoserine → ADP + H+ + O-Phospho-L-homoserine  (cytosol)
   Genes: JMCDPC_04015

10. Threonine synthase (THRS), EC 4.2.3.1
   H2O + O-Phospho-L-homoserine → Phosphate + L-Threonine  (cytosol)
   Genes: JMCDPC_03882

11. Threonine aldolase (THRA), EC 4.1.2.48, 4.1.2.5
   L-Threonine → Acetaldehyde + Glycine  (cytosol)
   Genes: JMCDPC_00838 or JMCDPC_02344

12. Succinyl-diaminopimelate desuccinylase (SDPDS), EC 3.5.1.18
   H2O + N-Succinyl-LL-2,6-diaminoheptanedioate → LL-2,6-Diaminoheptanedioate + Succinate  (cytosol)
   Genes: JMCDPC_01562 or JMCDPC_03058 or JMCDPC_03095

13. Diaminopimelate epimerase (DAPE), EC 5.1.1.7
   LL-2,6-Diaminoheptanedioate ⇌ Meso-2,6-Diaminoheptanedioate  (cytosol)
   Genes: JMCDPC_01220

14. Diaminopimelate decarboxylase (DAPDC), EC 4.1.1.20
   Meso-2,6-Diaminoheptanedioate + H+ → CO2 + L-Lysine  (cytosol)
   Genes: JMCDPC_04230

15. Lysine decarboxylase (LYSDC), EC 4.1.1.18
   H+ + L-Lysine → 1,5-Diaminopentane + CO2  (cytosol)
   Genes: JMCDPC_03347 or JMCDPC_03549

16. L-allo-Threonine Aldolase (THRA2)
   L-Allo-threonine → Acetaldehyde + Glycine  (cytosol)
   Genes: JMCDPC_00838 or JMCDPC_02344

Genes: JMCDPC_03902, JMCDPC_02818, JMCDPC_03809, JMCDPC_03810, JMCDPC_00343, JMCDPC_02237, JMCDPC_04230, JMCDPC_01220, JMCDPC_00020, JMCDPC_02191, JMCDPC_02741, JMCDPC_03878, JMCDPC_03883, JMCDPC_04015, JMCDPC_03347, JMCDPC_03549, JMCDPC_01562, JMCDPC_03058, JMCDPC_03095, JMCDPC_00015, JMCDPC_02729, JMCDPC_03055, JMCDPC_03325, JMCDPC_03056, JMCDPC_03913, JMCDPC_00838, JMCDPC_02344, JMCDPC_03882